model_lpl_bit (BioSystemsUM/merlinv4_paper): Cysteine Metabolism
Organism: Lactiplantibacillus plantarum WCFS1
3 reactions and 5 genes.
The model file names no subsystems; reactions are grouped by the subsystem or pathway that their identifiers have in BiGG, VMH, KEGG or MetaCyc, so a group may be only a fragment of its pathway.

reaction | equation | compartment | EC | gene rule | PMID
accoa_c + ser__L_c ⇌ acser_c + coa_c | L-Serine + Acetyl-CoA <=> CoA + O-Acetyl-L-serine | cytosol | 2.3.1.30 | lp_0254 | -
acser_c + h2s_c → ac_c + cys__L_c + h_c | O-Acetyl-L-serine + Hydrogen sulfide => L-Cysteine + H+ + Acetate | cytosol | 2.5.1.65, 2.5.1.47 | lp_0256 | -
cys__L_c + h2o_c → h2s_c + nh4_c + pyr_c | L-Cysteine + H2O => Pyruvate + Hydrogen sulfide + Ammonium | cytosol | 4.4.1.8, 4.4.1.1, 4.4.1.28 | lp_2634 or lp_2536 or lp_0255 | -